agita_genomic (mishakula-group/Dechloromonas_agitata_GSM): folate transformations I
Organism: an organism or community that the file does not name
9 reactions and 4 genes.

1. 5-Methyltetrahydrofolate:L-homocysteine S-methyltransferase, EC 2.1.1.13
   Homocysteine-c0 + 5-Methyltetrahydrofolate-c0 => L-Methionine-c0 + Tetrahydrofolate  (cytosol)
   Genes: NZ_KI912532_1_830171_833677

2. Formate:tetrahydrofolate ligase (ADP-forming), EC 6.3.4.3
   ATP-c0 + Formate-c0 + Tetrahydrofolate => Phosphate-c0 + ADP-c0 + 10-Formyltetrahydrofolate-c0  (cytosol)

3. 10-Formyltetrahydrofolate amidohydrolase, EC 3.5.1.10
   H2O-c0 + 10-Formyltetrahydrofolate-c0 => H+-c0 + Formate-c0 + Tetrahydrofolate  (cytosol)
   Genes: NZ_KI912532_1_820692_821513

4. 5,10-Methylenetetrahydrofolate:glycine hydroxymethyltransferase, EC 2.1.2.1
   H2O-c0 + Glycine-c0 + 5-10-Methylenetetrahydrofolate <=> L-Serine-c0 + Tetrahydrofolate  (cytosol)
   Genes: NZ_KI912532_1_1529234_1530475

5. 5,10-methylenetetrahydromethanopterin:glycine hydroxymethyltransferase, EC 2.1.2.1
   L-Serine-c0 + H4MPT-c0 => H2O-c0 + Glycine-c0 + 5,10-Methylenetetrahydromethanopterin  (cytosol)
   Genes: NZ_KI912532_1_1529234_1530475 Closed in the default model.

6. 5,10-Methenyltetrahydrofolate 5-hydrolase (decyclizing), EC 3.5.4.9
   H2O-c0 + 5-10-Methenyltetrahydrofolate-c0 <=> H+-c0 + 10-Formyltetrahydrofolate-c0  (cytosol)
   Genes: NZ_KI912532_1_446050_445202

7. 5,10-methylenetetrahydrofolate:NADP+ oxidoreductase, EC 1.5.1.5
   NADP-c0 + 5-10-Methylenetetrahydrofolate <=> NADPH-c0 + 5-10-Methenyltetrahydrofolate-c0  (cytosol)
   Genes: NZ_KI912532_1_446050_445202

8. 5-Formyltetrahydrofolate cyclo-ligase (ADP-forming), EC 6.3.3.2
   ATP-c0 + 5-Formyltetrahydrofolate-c0 => Phosphate-c0 + ADP-c0 + 5-10-Methenyltetrahydrofolate-c0  (cytosol)

9. 5-methyltetrahydropteroyltri-L-glutamate:L-selenohomocysteine Se-methyltransferase, EC 2.1.1.13
   5-Methyltetrahydropteroyltri-L-glutamate-c0 + Selenohomocysteine-c0 <=> Tetrahydropteroyltri-L-glutamate-c0 + Selenomethionine-c0  (cytosol)
   Genes: NZ_KI912532_1_830171_833677

Genes: NZ_KI912532_1_820692_821513, NZ_KI912532_1_1529234_1530475, NZ_KI912532_1_830171_833677, NZ_KI912532_1_446050_445202